# Cardiolipin Biosynthesis CL(i-12:0/i-19:0/i-20:0/a-15:0)[rac] (PW553094)

Organism: Mus musculus
Category: Metabolic
Propagated by homology from PW493862

## Reactions among these elements
1. Dihydroxyacetone phosphate + NADH => Glycerol 3-phosphate + NAD; catalysed by Glycerol-3-phosphate dehydrogenase [NAD(+)], cytoplasmic (Gpd1)
2. Isododecanoyl-CoA + Glycerol 3-phosphate => Coenzyme A + LysoPA(i-12:0/0:0); catalysed by Glycerol-3-phosphate acyltransferase
3. LysoPA(i-12:0/0:0) + Isononadecanoyl-CoA => PA(i-12:0/i-19:0) + Coenzyme A; catalysed by 1-Acyl-sn-glycerol-3-phosphate acyltransferase epsilon
4. Cytidine triphosphate + PA(i-12:0/i-19:0) => Pyrophosphate + CDP-DG(i-12:0/i-19:0); catalysed by Phosphatidate cytidylyltransferase 2
5. CDP-DG(i-12:0/i-19:0) + Glycerol 3-phosphate => PGP(i-12:0/i-19:0) + Cytidine monophosphate; catalysed by CDP-diacylglycerol--glycerol-3-phosphate 3-phosphatidyltransferase, mitochondrial

## Proteins
Glycerol-3-phosphate dehydrogenase [NAD(+)], cytoplasmic (Gpd1, P13707); Glycerol-3-phosphate dehydrogenase [NAD(+)], cytoplasmic (Gpd1, Q5DTS5); 1-Acyl-sn-glycerol-3-phosphate acyltransferase epsilon (Agpat5, Q9D1E8); 1-acyl-sn-glycerol-3-phosphate acyltransferase epsilon (Agpat5, Q8CGN6); Phosphatidate cytidylyltransferase 2 (Cds2, Q99L43); Phosphatidate cytidylyltransferase 2 (Cds2, Q6NSU1); CDP-diacylglycerol--glycerol-3-phosphate 3-phosphatidyltransferase, mitochondrial (Pgs1, Q8BHF7); CDP-diacylglycerol--glycerol-3-phosphate 3-phosphatidyltransferase, mitochondrial (Pgs1, Q8R4R7); Phosphatidylglycerophosphatase and protein-tyrosine phosphatase 1 (Ptpmt1, Q66GT5); Phosphatidylglycerophosphatase and protein-tyrosine phosphatase 1 (Ptpmt1, Q9D622); Glycerol-3-phosphate acyltransferase; Cardiolipin synthase

## Genes in the diagram
Gpam, Crls1

## Metabolites
CDP-DG(i-12:0/i-19:0); CDP-DG(i-20:0/a-15:0); Coenzyme A; Cytidine monophosphate; Cytidine triphosphate; Dihydroxyacetone phosphate; Glycerol 3-phosphate; Hydrogen Ion; Isododecanoyl-CoA; Isononadecanoyl-CoA; LysoPA(i-12:0/0:0); NAD; NADH; PA(i-12:0/i-19:0); PG(16:0/16:0); PGP(i-12:0/i-19:0); Phosphate; Pyrophosphate; Water

## Summary
Cardiolipin (CL) is an important component of the inner mitochondrial membrane where it constitutes about 20% of the total lipid composition. It is essential for the optimal function of numerous enzymes that are involved in mitochondrial energy metabolism (Wikipedia). Cardiolipin biosynthesis occurs mainly in the mitochondria, but there also exists an alternative synthesis route for CDP-diacylglycerol that takes place in the endoplasmic reticulum. This second route may supplement this pathway. All membrane-localized enzymes are coloured dark green in the image. First, dihydroxyacetone phosphate (or glycerone phosphate) from glycolysis is used by the cytosolic enzyme glycerol-3-phosphate dehydrogenase [NAD(+)] to synthesize sn-glycerol 3-phosphate. Second, the mitochondrial outer membrane enzyme glycerol-3-phosphate acyltransferase esterifies an acyl-group to the sn-1 position of sn-glycerol 3-phosphate to form 1-acyl-sn-glycerol 3-phosphate (lysophosphatidic acid or LPA). Third, the enzyme 1-acyl-sn-glycerol-3-phosphate acyltransferase converts LPA into phosphatidic acid (PA or 1,2-diacyl-sn-glycerol 3-phosphate) by esterifying an acyl-group to the sn-2 position of the glycerol backbone. PA is then transferred to the inner mitochondrial membrane to continue cardiolipin synthesis. Fourth, magnesium-dependent phosphatidate cytidylyltransferase catalyzes the conversion of PA into CDP-diacylglycerol. Fifth, CDP-diacylglycerol--glycerol-3-phosphate 3-phosphatidyltransferase synthesizes phosphatidylglycerophosphate (PGP). Sixth, phosphatidylglycerophosphatase and protein-tyrosine phosphatase dephosphorylates PGP to form phosphatidylglycerol (PG). Last, cardiolipin synthase catalyzes the synthesis of cardiolipin by transferring a phosphatidyl group from a second CDP-diacylglycerol to PG. It requires a divalent metal cation cofactor.